Biosynthesis of enediyne antibiotics - Amycolatopsis sp. AA4
KEGG pathway amyc01059
Organism: Amycolatopsis sp. AA4 (Prokaryotes > Bacteria > Actinomycetota > Amycolatopsis)
The steps and any description are KEGG's general ones. This genome's genes are matched to them by orthology.
Class: Metabolism > Metabolism of terpenoids and polyketides

Enediyne natural products are potent antitumor antibiotics produced by a variety of Actinomycetes. Enediyne has a unique structure consisting of three building blocks: aromatic, sugar and enediyne core. The enediyne core contains two acetylenic groups conjugated to a double bond in a 9- or 10-membered ring, and it is synthesized by an iterative type I polyketide synthase and other tailoring proteins. The 10-membered enediyne such as calicheamicin also contains an allylic trisulfide group, which acts as a trigger for diradical formation. This diagram shows the biosynthesis of C-1027, maduropeptin, neocarzinostatin, kedarcidin and calicheamicin. Some aromatic moieties are synthesized via iterative type I polyketide synthases, and others are derived from chorismate and aromatic amino acids such as tyrosine and azatyrosine. Finally, the aromatic and sugar building blocks are attached to the enediyne core by acyltransferases, condensation enzymes and glucosyltransferases.

Neocarzinostatin naphthoate moiety biosynthesis, malonyl-CoA => 2-hydroxy-5-methyl-1-naphthoate => 2-hydroxy-7-methoxy-5-methyl-1-naphthoyl-CoA (module M00830, partly present)
Step 1: Malonyl-CoA => 2-Hydroxy-5-methyl-1-naphthoate. Reaction R11125. No gene is listed for this step.
Step 2: 2-Hydroxy-5-methyl-1-naphthoate => 2,7-Dihydroxy-5-methyl-1-naphthoate. 2-Hydroxy-5-methyl-1-naphthoate + 2 Reduced ferredoxin + 2 H+ + Oxygen <=> 2,7-Dihydroxy-5-methyl-1-naphthoate + 2 Oxidized ferredoxin + H2O (R10796, EC 1.14.15.31). Catalysed by 2-hydroxy-5-methyl-1-naphthoate 7-hydroxylase: CU254_13715, CU254_41355.
Step 3: 2,7-Dihydroxy-5-methyl-1-naphthoate => 2-Hydroxy-7-methoxy-5-methyl-1-naphthoate. S-Adenosyl-L-methionine + 2,7-Dihydroxy-5-methyl-1-naphthoate <=> S-Adenosyl-L-homocysteine + 2-Hydroxy-7-methoxy-5-methyl-1-naphthoate (R10963, EC 2.1.1.303). Catalysed by 2,7-dihydroxy-5-methyl-1-naphthoate 7-O-methyltransferase: CU254_34420.
Step 4: 2-Hydroxy-7-methoxy-5-methyl-1-naphthoate => 2-Hydroxy-7-methoxy-5-methyl-1-naphthoyl-CoA. Reaction R10771. No gene is listed for this step.

Further reactions
- Malonyl-CoA => 3-Hydroxyhexadeca-4,6,8,10,12,14-hexaenoyl-[acp]. 8 Malonyl-CoA + 7 NADPH + 7 H+ + Acyl-carrier protein <=> 3-Hydroxyhexadeca-4,6,8,10,12,14-hexaenoyl-[acp] + 8 CoA + 8 CO2 + 6 H2O + 7 NADP+ (R11435). Catalysed by enediyne polyketide synthase: CU254_17290.
- 3-Hydroxyhexadeca-4,6,8,10,12,14-hexaenoyl-[acp] => 1,3,5,7,9,11,13-Pentadecaheptaene. 3-Hydroxyhexadeca-4,6,8,10,12,14-hexaenoyl-[acp] <=> 1,3,5,7,9,11,13-Pentadecaheptaene + CO2 + Acyl-carrier protein (R11436). Catalysed by enediyne core biosynthesis thioesterase: CU254_17295.

Other genes on the map
- CU254_27965: epoxide hydrolase [K21159]
- CU254_40120: epoxide hydrolase [K21159]
- CU254_40495: epoxide hydrolase [K21159]
- CU254_14905: epoxide hydrolase [K21159]
- CU254_17025: epoxide hydrolase [K21159]
- CU254_05320: epoxide hydrolase [K21159]
- CU254_31470: epoxide hydrolase [K21159]
- CU254_17280: DUF1702 domain-containing protein [K21161]
- CU254_17285: hypothetical protein [K21162]
- CU254_17405: homocysteine S-methyltransferase family protein [K21169]
- CU254_17325: hypothetical protein [K21170]
- CU254_17390: cysteine desulfurase [K21171]
- CU254_17395: class I SAM-dependent methyltransferase [K21172]
- CU254_17400: PLP-dependent transferase [K21173]
- CU254_17365: aminotransferase class V-fold PLP-dependent enzyme [K21174]
